Lactobacillus plantarum strain NI326 (Tjmoutinho/Lactobacillus): Retinol metabolism
Organism: Lactiplantibacillus plantarum
4 reactions and 6 genes.
The model file names no subsystems; reactions are grouped by the subsystem or pathway that their identifiers have in BiGG, VMH, KEGG or MetaCyc, so a group may be only a fragment of its pathway.

1. Palmitoyl-CoA:retinol O-acyltransferase (rxn01701_c), EC 2.3.1.76
   Palmitoyl-CoA + Retinol <=> CoA + Retinol palmitate  (cytosol)
   Genes: 1590_._593_._peg_._652

2. Acyl-CoA:retinol O-acyltransferase (rxn06160_c), EC 2.3.1.76
   Retinol + Acyl-CoA <=> CoA + H+ + Retinyl ester  (cytosol)
   Genes: 1590_._593_._peg_._652

3. Retinol:NAD+ oxidoreductase (rxn01530_c), EC 1.1.1.1, 1.1.1.105
   NAD + Retinol <=> NADH + H+ + Retinal  (cytosol)
   Genes: 1590_._593_._peg_._1443 or 1590_._593_._peg_._2493 or 1590_._593_._peg_._256 or 1590_._593_._peg_._2644 or 1590_._593_._peg_._2993

4. Palmitoyl-CoA:retinol O-acyltransferase (rxn11892_c), EC 2.3.1.76
   Palmitoyl-CoA + 11-cis-Retinol <=> CoA + 11-cis-Retinyl palmitate  (cytosol)
   Genes: 1590_._593_._peg_._652